One subsystem of Lactobacillus plantarum strain Kanjika2007 (Tjmoutinho/Lactobacillus), a genome-scale metabolic model of Lactiplantibacillus plantarum: 3 reactions and 2 genes.
The model file names no subsystems; reactions are grouped by the subsystem or pathway that their identifiers have in BiGG, VMH, KEGG or MetaCyc, so a group may be only a fragment of its pathway.

- L-3-Aminobutyryl-CoA ⇌ NH3 + H+ + Crotonyl-CoA in the cytosol. L-3-Aminobutyryl-CoA ammonia-lyase (EC 4.3.1.14), encoded by 1590_._307_._peg_._918.
- 2-Oxo-6-aminocaproate → H2O + H+ + delta1-Piperideine-2-carboxylate in the cytosol. 6-Amino-2-oxohexanoate cyclation, no gene assigned.
- H2O + NADP + Lysopine ⇌ NADPH + Pyruvate + L-Lysine + H+ in the cytosol. N2-(D-1-carboxylethyl)-L-lysine:NADP+ oxidoreductase (L-lysine-forming) (EC 1.5.1.16), encoded by 1590_._307_._peg_._2518.

Genes: 1590_._307_._peg_._918, 1590_._307_._peg_._2518

Subsystem: Lysine degradation